cyanophycin metabolism in Massilia sp. BSC265
Subsystem of 1549812.0 (lanl/friendlyNets), a genome-scale metabolic model of Massilia sp. BSC265. It holds 4 reactions and 5 genes.
The model file names no subsystems; reactions are grouped by the subsystem or pathway that their identifiers have in BiGG, VMH, KEGG or MetaCyc, so a group may be only a fragment of its pathway.

1. rxn46365_c0, EC 6.3.2.29
   [L-4-(L-arginin-2-N-yl)aspartate]3 + ATP + L-Aspartate <-> cyanophycin primer-L-aspartate + ADP + Phosphate + H+  (cytosol)
   Genes: KFI06892.1 or KFI07732.1 or KFI07730.1 or KFI06893.1

2. rxn46344_c0, EC 6.3.2.30
   ATP + L-Arginine + cyanophycin primer-L-aspartate <-> ADP + Phosphate + [L-4-(L-arginin-2-N-yl)aspartic acid]n  (cytosol)
   Genes: KFI06892.1 or KFI07732.1 or KFI07730.1 or KFI06893.1

3. CphA (ambiguous), EC 6.3.2.29
   [L-4-(L-arginin-2-N-yl)aspartic acid]n + ATP + L-Aspartate <-> Cyanophycin-aspartate + ADP + Phosphate  (cytosol)
   Genes: KFI06892.1 or KFI07732.1 or KFI07730.1 or KFI06893.1

4. rxn42177_c0, EC 3.4.15.6
   H2O + [L-4-(L-arginin-2-N-yl)aspartic acid]n <-> (2S)-2-{[(3S)-3-azaniumyl-3-carboxylatopropanoyl]amino}-5-{[azaniumyl(imino)methyl]amino}pentanoate  (cytosol)
   Genes: KFI07729.1